Genome-scale model of Yarrowia lipolytica W29 (yhong075-sketch/iyali26_gem): Lysine degradation
Organism: Yarrowia lipolytica
3 reactions and 3 genes.

1. 2-oxoadipate dehydrogenase (R1975), EC 1.3.8.6
   NAD + CoA + 2-oxoadipic acid + 2 H+_p+1 → NADH + CO2 + glutaryl-CoA  (mitochondria)
   Genes: COBRAProtein984

2. crotonyl-CoA hydratase (R1978), EC 4.2.1.17
   H2O + crotonoyl-CoA ⇌ (S)-3-hydroxybutanoyl-CoA  (mitochondria)
   Genes: YALI1_B14044g

3. (S)-3-Hydroxybutanoyl-CoA oxidoreductase (R1979), EC 1.1.1.35, 1.1.1.211, 1.1.1.178
   NAD + (S)-3-hydroxybutanoyl-CoA → NADH + acetoacetyl-CoA  (mitochondria)
   Genes: YALI1_C12024g
   Rhea 30799, 30800; KEGG R01975; MetaNetX MNXR189650